One subsystem of 28132.5 (emmamglass/PATHGENN), a genome-scale metabolic model of Prevotella melaninogenica: 3 reactions and 3 genes.
The model file names no subsystems; reactions are grouped by the subsystem or pathway that their identifiers have in BiGG, VMH, KEGG or MetaCyc, so a group may be only a fragment of its pathway.
Identifiers like pje:CRM71_10055 are KEGG genes, often of other species, which seem to stand in for this genome's matching genes.

reaction | equation | compartment | EC | gene rule | PMID
L-Aspartate 1-Carboxy-Lyase (Beta-Alanine-Forming) | L-Aspartate + H+ -> beta-Alanine + CO2 | cytosol | 4.1.1.11, 4.1.1.15 | pje:CRM71_10055 | -
Pantoate:Beta-Alanine Ligase (Amp-Forming) | ATP + beta-Alanine + Pantoate -> PAN + PPi + AMP + 2 H+ | cytosol | 6.3.2.1 | pmz:HMPREF0659_A6885 | -
Propanoyl-Coa:(Acceptor) 2,3-Oxidoreductase | Acrylyl-CoA + FADH2 -> FAD + Propionyl-CoA | cytosol | 1.3.99.3 | lkm:EFP84_03675 | -

Subsystem: beta-Alanine metabolism